Pathway: Lysine biosynthesis - Staphylococcus schleiferi 1360-13
KEGG pathway ssch00300
Organism: Staphylococcus schleiferi 1360-13 (Prokaryotes > Bacteria > Bacilli > Staphylococcus)
The steps and any description are KEGG's general ones. This genome's genes are matched to them by orthology.
Class: Metabolism > Amino acid metabolism

Lysine biosynthesis, acetyl-DAP pathway, aspartate => lysine (module M00525, partly present)
(1) L-Aspartate => 4-Phospho-L-aspartate. ATP + L-Aspartate <=> ADP + 4-Phospho-L-aspartate (R00480, EC 2.7.2.4). Catalysed by aspartate kinase: LH95_06995.
(2) 4-Phospho-L-aspartate => L-Aspartate 4-semialdehyde. L-Aspartate 4-semialdehyde + Orthophosphate + NADP+ <=> 4-Phospho-L-aspartate + NADPH + H+ (R02291, EC 1.2.1.11). Catalysed by aspartate-semialdehyde dehydrogenase: LH95_06715.
(3) L-Aspartate 4-semialdehyde => (2S,4S)-4-Hydroxy-2,3,4,5-tetrahydrodipicolinate. L-Aspartate 4-semialdehyde + Pyruvate <=> (2S,4S)-4-Hydroxy-2,3,4,5-tetrahydrodipicolinate + H2O (R10147, EC 4.3.3.7). Catalysed by 4-hydroxy-tetrahydrodipicolinate synthase: LH95_06710.
(4) (2S,4S)-4-Hydroxy-2,3,4,5-tetrahydrodipicolinate => 2,3,4,5-Tetrahydrodipicolinate. 2,3,4,5-Tetrahydrodipicolinate + NAD+ + H2O <=> (2S,4S)-4-Hydroxy-2,3,4,5-tetrahydrodipicolinate + NADH + H+ (R04198, EC 1.17.1.8). Catalysed by 4-hydroxy-tetrahydrodipicolinate reductase: LH95_06705. Alternatively: 2,3,4,5-Tetrahydrodipicolinate + NADP+ + H2O <=> (2S,4S)-4-Hydroxy-2,3,4,5-tetrahydrodipicolinate + NADPH + H+ (R04199, EC 1.17.1.8). Catalysed by 4-hydroxy-tetrahydrodipicolinate reductase: LH95_06705.
(5) 2,3,4,5-Tetrahydrodipicolinate => N-Acetyl-L-2-amino-6-oxopimelate. 2,3,4,5-Tetrahydrodipicolinate + Acetyl-CoA + H2O <=> N-Acetyl-L-2-amino-6-oxopimelate + CoA (R04364, EC 2.3.1.89). Catalysed by tetrahydrodipicolinate N-acetyltransferase: LH95_06700.
(6) N-Acetyl-L-2-amino-6-oxopimelate => N6-Acetyl-LL-2,6-diaminoheptanedioate. N6-Acetyl-LL-2,6-diaminoheptanedioate + 2-Oxoglutarate <=> N-Acetyl-L-2-amino-6-oxopimelate + L-Glutamate (R04467, EC 2.6.1.-). Catalysed by aminotransferase: LH95_08540, LH95_01080.
(7) N6-Acetyl-LL-2,6-diaminoheptanedioate <=> LL-2,6-Diaminoheptanedioate. Reaction R02733. No gene is listed for this step.
(8) LL-2,6-Diaminoheptanedioate <=> meso-2,6-Diaminoheptanedioate. Reaction R02735. No gene is listed for this step.
(9) meso-2,6-Diaminoheptanedioate => L-Lysine. meso-2,6-Diaminoheptanedioate <=> L-Lysine + CO2 (R00451, EC 4.1.1.20). Catalysed by diaminopimelate decarboxylase: LH95_06685.

Further reactions
N-Succinyl-LL-2,6-diaminoheptanedioate => LL-2,6-Diaminoheptanedioate. N-Succinyl-LL-2,6-diaminoheptanedioate + H2O <=> Succinate + LL-2,6-Diaminoheptanedioate (R02734, EC 3.5.1.18). Catalysed by succinyl-diaminopimelate desuccinylase: LH95_05075.
UDP-N-acetylmuramoyl-L-alanyl-gamma-D-glutamyl-meso-2,6-diaminopimelate => UDP-N-acetylmuramoyl-L-alanyl-D-glutamyl-6-carboxy-L-lysyl-D-alanyl-D-alanine. ATP + UDP-N-acetylmuramoyl-L-alanyl-gamma-D-glutamyl-meso-2,6-diaminopimelate + D-Alanyl-D-alanine <=> ADP + Orthophosphate + UDP-N-acetylmuramoyl-L-alanyl-D-glutamyl-6-carboxy-L-lysyl-D-alanyl-D-alanine (R04617, EC 6.3.2.10). Catalysed by UDP-N-acetylmuramoyl-tripeptide--D-alanyl-D-alanine ligase: LH95_03720.
L-Homoserine <=> L-Aspartate 4-semialdehyde. L-Homoserine + NAD+ <=> L-Aspartate 4-semialdehyde + NADH + H+ (R01773, EC 1.1.1.3). Catalysed by homoserine dehydrogenase: LH95_06990.
L-Homoserine <=> L-Aspartate 4-semialdehyde. L-Homoserine + NADP+ <=> L-Aspartate 4-semialdehyde + NADPH + H+ (R01775, EC 1.1.1.3). Catalysed by homoserine dehydrogenase: LH95_06990.
